One subsystem of KBase model GCF_000334405.1, a genome-scale metabolic model of Blattabacterium sp. (Blatta orientalis) str. Tarazona: 13 reactions and 2 genes.
The model file names no subsystems; reactions are grouped by the subsystem or pathway that their identifiers have in BiGG, VMH, KEGG or MetaCyc, so a group may be only a fragment of its pathway.

- 0.5 O2 [cytosol] + 2.5 H+ [cytosol] + Ubiquinol-8 [cytosol] => H2O [cytosol] + 2.5 H+ [extracellular space] + Ubiquinone-8 [cytosol]. cytochrome oxidase bo3 (ubiquinol-8: 2.5 protons), encoded by BLBBOR_RS00775.
- H2O [cytosol] + ATP [cytosol] + Mg [extracellular space] => ADP [cytosol] + Phosphate [cytosol] + H+ [cytosol] + Mg [cytosol]. Mg2+-importing ATPase (EC 3.6.3.2, 7.2.2.m), no gene assigned.
- O2 [extracellular space] <=> O2 [cytosol]. O2 transport via diffusion, no gene assigned.
- CO2 [extracellular space] <=> CO2 [cytosol]. CO2 transporter via diffusion, no gene assigned.
- Sulfate [extracellular space] + H+ [extracellular space] => Sulfate [cytosol] + H+ [cytosol]. sulfate transport in via proton symport (EC 2.A.53.-.-), no gene assigned.
- Cl- [extracellular space] => Cl- [cytosol]. chlorideion transport out via diffusion, no gene assigned.
- NH3 [extracellular space] + K+ [cytosol] => NH3 [cytosol] + K+ [extracellular space]. ammonium transport out via K+ antiport, no gene assigned.
- Co2+ [extracellular space] => Co2+ [cytosol]. cobalt transport in/out via permease (no H+), no gene assigned.
- Zn2+ [extracellular space] + H+ [cytosol] + K+ [cytosol] => Zn2+ [cytosol] + H+ [extracellular space] + K+ [extracellular space]. ZN2t4, no gene assigned.
- H2O [cytosol] + ATP [cytosol] + Cu2+ [extracellular space] => ADP [cytosol] + Phosphate [cytosol] + Cu2+ [cytosol] + H+ [cytosol]. Copper transport via ABC system, encoded by BLBBOR_RS02065.
- H2O [cytosol] + ATP [cytosol] + Cu2+ [cytosol] => ADP [cytosol] + Phosphate [cytosol] + Cu2+ [extracellular space] + H+ [cytosol]. Copper-transporting ATPase (EC 3.6.3.-, 3.6.3.4, 3.A.3.-.-), encoded by BLBBOR_RS02065.
- 2 Phosphate [extracellular space] + D-glucose-6-phosphate [cytosol] => 2 Phosphate [cytosol] + D-glucose-6-phosphate [extracellular space]. Glucose-6-phosphate transport via phosphate antiport, no gene assigned.
- H+ [extracellular space] + D-glucose-6-phosphate [extracellular space] => H+ [cytosol] + D-glucose-6-phosphate [cytosol]. D-Glucose 6-phosphate transport via proton symport, no gene assigned.

Genes: BLBBOR_RS02065, BLBBOR_RS00775

Subsystem: Transport